Glyoxylate and dicarboxylate metabolism in Lactobacillus acidophilus 30SC
Subsystem of Lactobacillus acidophilus 30SC (Tjmoutinho/Lactobacillus), a genome-scale metabolic model of Lactobacillus acidophilus 30SC. It holds 4 reactions and 4 genes.
The model file names no subsystems; reactions are grouped by the subsystem or pathway that their identifiers have in BiGG, VMH, KEGG or MetaCyc, so a group may be only a fragment of its pathway.

1. Glycolate:NADP+ oxidoreductase, EC 1.1.1.26, 1.1.1.79
   NADP + Glycolate <=> NADPH + Glyoxalate + H+  (cytosol)
   Genes: 891391_._3_._peg_._940 and 891391_._3_._peg_._940

2. Glycolate:NAD+ oxidoreductase, EC 1.1.1.26, 1.1.1.29, 1.1.99.14
   NAD + Glycolate <=> NADH + Glyoxalate + H+  (cytosol)
   Genes: (891391_._3_._peg_._940 and 891391_._3_._peg_._940) or 891391_._3_._peg_._940

3. glycine synthase, EC 1.4.4.2, 1.8.1.4, 2.1.2.10
   NAD + Glycine + Tetrahydrofolate <=> NADH + CO2 + NH3 + 5-10-Methylenetetrahydrofolate  (cytosol)
   Genes: 891391_._3_._peg_._1657

4. hydroxypyruvate carboxy-lyase (glycolaldehyde-forming), EC 4.1.1.40
   H+ + Hydroxypyruvate <=> CO2 + Glycolaldehyde  (cytosol)
   Genes: 891391_._3_._peg_._1728 or 891391_._3_._peg_._477